Tyrosine Biosynthesis (PW300254)

Organism: Aeromonas media WS
Category: Metabolic
Propagated by homology from PW000806

Description:
Tyrosine is one of the amino acid used in protein synthesis. The tyrosine biosynthesis pathways is connected with the chorismate biosynthesis pathway. Chorismate biosynthesis produce the chorismate, which can further be converted to prephenate by T-protein. Combined with cofactor, NAD, prephenate has been further converted to 4-Hydroxyphenylpyruvic acid by T-protein with generated NADH and carbon dioxide. Tyrosine aminotransferase catalyzes 4-Hydroxyphenylpyruvic acid to tyrosine, and also converts glutamic acid to oxoglutaric acid. Tyrosine will be further catalyzed into various molecules such as 2-iminoacetate, p-Cresol, 5'Deoxyadenosine and L-Methionine; or it will be exported from cell via the lysine exporter.